Nucleotide Salvage Pathway in an organism or community that the file does not name
Subsystem of iECIAI39_1322 (pascalaldo/bigg_models_data), a genome-scale metabolic model of an organism or community that the file does not name. It holds 140 reactions and 76 genes.
The model file names no subsystems; reactions are grouped by the subsystem or pathway that their identifiers have in BiGG, VMH, KEGG or MetaCyc, so a group may be only a fragment of its pathway.

1. 2',3'-cyclic-nucleotide phosphodiesterase (UMP) (periplasm) (23PDE2pp), EC 3.1.4.16
   2',3'-Cyclic UMP + H2O → 3'-UMP + H+  (periplasm)
   Genes: ECIAI39_4685

2. 3'-nucleotidase (UMP) (periplasm) (3NTD2pp), EC 3.1.3.6
   3'-UMP + H2O → Phosphate + Uridine  (periplasm)
   Genes: ECIAI39_4685

3. 2',3'-cyclic-nucleotide phosphodiesterase (CMP) (periplasm) (23PDE4pp), EC 3.1.4.16
   2',3'-Cyclic CMP + H2O → 3'-cmp + H+  (periplasm)
   Genes: ECIAI39_4685

4. 3'-nucleotidase (CMP) (periplasm) (3NTD4pp), EC 3.1.3.6
   3'-cmp + H2O → Cytidine + Phosphate  (periplasm)
   Genes: ECIAI39_4685

5. 2',3'-cyclic-nucleotide phosphodiesterase (AMP) (periplasm) (23PDE7pp), EC 3.1.4.16
   2',3'-Cyclic AMP + H2O → 3'-AMP + H+  (periplasm)
   Genes: ECIAI39_4685

6. 3'-nucleotidase (AMP) (periplasm) (3NTD7pp), EC 3.1.3.6
   3'-AMP + H2O → Adenosine + Phosphate  (periplasm)
   Genes: ECIAI39_4685

7. 2',3'-cyclic-nucleotide phosphodiesterase (GMP) (periplasm) (23PDE9pp), EC 3.1.4.16
   2',3'-Cyclic GMP + H2O → 3'-GMP + H+  (periplasm)
   Genes: ECIAI39_4685

8. 3'-nucleotidase (GMP) (periplasm) (3NTD9pp), EC 3.1.3.6
   3'-GMP + H2O → Guanosine + Phosphate  (periplasm)
   Genes: ECIAI39_4685

9. adenylate kinase (ADK1), EC 2.7.4.3
   AMP + ATP ⇌ 2 ADP  (cytosol)
   Genes: ECIAI39_0197

10. adentylate kinase (GTP) (ADK3), EC 2.7.4.10, 2.7.4.4
   AMP + GTP ⇌ ADP + GDP  (cytosol)
   Genes: ECIAI39_0197

11. adenylate cyclase (ADNCYC), EC 4.6.1.1
   ATP → cAMP + Diphosphate  (cytosol)
   Genes: ECIAI39_2984

12. 3',5'-cyclic-nucleotide phosphodiesterase (PDE1), EC 3.1.4.17, 3.1.4.53
   cAMP + H2O → AMP + H+  (cytosol)
   Genes: dosP

13. ADPribose diphosphatase (ADPRDP), EC 3.6.1.13
   ADPribose + H2O → AMP + 2 H+ + alpha-D-Ribose 5-phosphate  (cytosol)
   Genes: ECIAI39_3875 or ECIAI39_3531

14. AMP nucleosidase (AMPN), EC 3.2.2.4
   AMP + H2O → Adenine + alpha-D-Ribose 5-phosphate  (cytosol)
   Genes: ECIAI39_1063

15. adenine deaminase (ADD), EC 3.5.4.2
   Adenine + H2O + H+ → Hypoxanthine + Ammonium  (cytosol)
   Genes: ECIAI39_4265

16. hypoxanthine dehydrogenase (HXAND), EC 1.17.1.4
   H2O + Hypoxanthine + NAD+ → H+ + NADH + Xanthine  (cytosol)
   Genes: ECIAI39_3281 and ECIAI39_3282 and ECIAI39_3283

17. purine-nucleoside phosphorylase (Xanthosine) (PUNP7), EC 2.4.2.-, 2.4.2.1
   Phosphate + Xanthosine ⇌ alpha-D-Ribose 1-phosphate + Xanthine  (cytosol)
   Genes: ECIAI39_2550

18. purine-nucleoside phosphorylase (Adenosine) (PUNP1), EC 2.4.2.1
   Adenosine + Phosphate ⇌ Adenine + alpha-D-Ribose 1-phosphate  (cytosol)
   Genes: ECIAI39_4916

19. adenine phosphoribosyltransferase (ADPT), EC 2.4.2.7, 2.4.2.8
   Adenine + 5-Phospho-alpha-D-ribose 1-diphosphate → AMP + Diphosphate  (cytosol)
   Genes: ECIAI39_0202

20. purine-nucleoside phosphorylase (Deoxyadenosine) (PUNP2), EC 2.4.2.1
   Deoxyadenosine + Phosphate ⇌ 2-Deoxy-D-ribose 1-phosphate + Adenine  (cytosol)
   Genes: ECIAI39_4916

21. deoxyuridine phosphorylase (DURIPP), EC 2.4.2.1, 2.4.2.2, 2.4.2.3
   Deoxyuridine + Phosphate ⇌ 2-Deoxy-D-ribose 1-phosphate + Uracil  (cytosol)
   Genes: ECIAI39_4914 or ECIAI39_4916

22. purine-nucleoside phosphorylase (Deoxyguanosine) (PUNP4), EC 2.4.2.1, 2.4.2.4
   Deoxyguanosine + Phosphate ⇌ 2-Deoxy-D-ribose 1-phosphate + Guanine  (cytosol)
   Genes: ECIAI39_2550 or ECIAI39_4916

23. purine-nucleoside phosphorylase (Deoxyinosine) (PUNP6), EC 2.4.2.1, 2.4.2.4
   Deoxyinosine + Phosphate ⇌ 2-Deoxy-D-ribose 1-phosphate + Hypoxanthine  (cytosol)
   Genes: ECIAI39_2550 or ECIAI39_4916

24. thymidine phosphorylase (TMDPP), EC 2.4.2.2, 2.4.2.4
   Phosphate + Thymidine ⇌ 2-Deoxy-D-ribose 1-phosphate + Thymine  (cytosol)
   Genes: ECIAI39_4914

25. hypoxanthine phosphoribosyltransferase (Hypoxanthine) (HXPRT), EC 2.4.2.8
   Hypoxanthine + 5-Phospho-alpha-D-ribose 1-diphosphate → IMP + Diphosphate  (cytosol)
   Genes: ECIAI39_0413 or ECIAI39_0125

26. 5'-nucleotidase (IMP) (NTD11), EC 3.1.3.5, 3.1.3.99
   H2O + IMP → Inosine + Phosphate  (cytosol)
   Genes: ECIAI39_2933

27. Inosine hydrolase (INSH), EC 3.2.2.1, 3.2.2.2, 3.2.2.8
   H2O + Inosine → Hypoxanthine + D-Ribose  (cytosol)
   Genes: ECIAI39_0031

28. purine-nucleoside phosphorylase (Inosine) (PUNP5), EC 2.4.2.1, 2.4.2.15
   Inosine + Phosphate ⇌ Hypoxanthine + alpha-D-Ribose 1-phosphate  (cytosol)
   Genes: ECIAI39_2550 or ECIAI39_4916

29. purine-nucleoside phosphorylase (Guanosine) (PUNP3), EC 2.4.2.1, 2.4.2.15
   Guanosine + Phosphate ⇌ Guanine + alpha-D-Ribose 1-phosphate  (cytosol)
   Genes: ECIAI39_2550 or ECIAI39_4916

30. guanine deaminase (GUAD), EC 3.5.4.3
   Guanine + H2O + H+ → Ammonium + Xanthine  (cytosol)
   Genes: ECIAI39_3298

31. xanthine dehydrogenase (XAND), EC 1.17.1.4
   H2O + NAD+ + Xanthine → H+ + NADH + Urate  (cytosol)
   Genes: ECIAI39_3281 and ECIAI39_3282 and ECIAI39_3283

32. xanthine phosphoribosyltransferase (XPPT), EC 2.4.2.22, 2.4.2.8
   5-Phospho-alpha-D-ribose 1-diphosphate + Xanthine → Diphosphate + Xanthosine 5'-phosphate  (cytosol)
   Genes: ECIAI39_0413

33. 5'-nucleotidase (XMP) (NTD10), EC 3.1.3.5
   H2O + Xanthosine 5'-phosphate → Phosphate + Xanthosine  (cytosol)
   Genes: ECIAI39_2933

34. Xanthosine hydrolase (XTSNH), EC 3.2.2.1
   H2O + Xanthosine → D-Ribose + Xanthine  (cytosol)
   Genes: ECIAI39_0031

35. guanine phosphoribosyltransferase (GUAPRT), EC 2.4.2.22, 2.4.2.7, 2.4.2.8
   Guanine + 5-Phospho-alpha-D-ribose 1-diphosphate → GMP + Diphosphate  (cytosol)
   Genes: ECIAI39_0413 or ECIAI39_0125

36. guanylate kinase (GMP:ATP) (GK1), EC 2.7.4.8
   ATP + GMP ⇌ ADP + GDP  (cytosol)
   Genes: ECIAI39_4170

37. 5'-nucleotidase (GMP) (NTD9), EC 3.1.3.5
   GMP + H2O → Guanosine + Phosphate  (cytosol)
   Genes: ECIAI39_2933

38. guanosine kinase (GSNK), EC 2.7.1.73
   ATP + Guanosine → ADP + GMP + H+  (cytosol)
   Genes: ECIAI39_0194

39. pyrimidine-nucleoside phosphorylase (uracil) (PYNP2r), EC 2.4.2.2, 2.4.2.3
   Phosphate + Uridine ⇌ alpha-D-Ribose 1-phosphate + Uracil  (cytosol)
   Genes: ECIAI39_3171

40. dihydrouracil dehydrogenase (NAD) (DURADx), EC 1.3.1.1
   5,6-dihydrouracil + NAD+ ⇌ H+ + NADH + Uracil  (cytosol)
   Genes: ECIAI39_2286 and ECIAI39_2285

41. pyrimidine oxygenase (PYROX)
   H+ + NADH + O2 + Uracil → NAD+ + Ureidoacrylate peracid  (cytosol)
   Genes: ECIAI39_2143 and ECIAI39_2148

42. peroxyureidoacrylate hydrolase (URACPAH), EC 3.5.1.110
   H2O + Ureidoacrylate peracid → Carbamate + H+ + Peroxyaminoacrylate  (cytosol)
   Genes: ECIAI39_2144

43. carbamate deaminase (CBMD), EC 3.5.1.110, 4.2.1.104
   Carbamate + 2 H+ → CO2 + Ammonium  (cytosol)
   Genes: none (spontaneous)

44. peroxyaminoacrylate reductase (POAACR)
   NADH + Peroxyaminoacrylate → 3-Aminoacrylate + H2O + NAD+  (cytosol)
   Genes: ECIAI39_2145

45. 3-aminoacrylate hydrolase (3AMACHYD), EC 3.5.1.-
   3-Aminoacrylate + H2O + H+ → Malonate semialdehyde + Ammonium  (cytosol)
   Genes: ECIAI39_2146

46. malonic semialdehyde reductase (MSAR), EC 1.1.1.-, 1.1.1.298
   H+ + Malonate semialdehyde + NADPH → 3-Hydroxypropanoate + NADP+  (cytosol)
   Genes: ECIAI39_2147 or ECIAI39_1842

47. uracil phosphoribosyltransferase (UPPRT), EC 2.4.2.9
   5-Phospho-alpha-D-ribose 1-diphosphate + Uracil → Diphosphate + UMP  (cytosol)
   Genes: ECIAI39_2639

48. 5'-nucleotidase (UMP) (NTD2), EC 3.1.3.5
   H2O + UMP → Phosphate + Uridine  (cytosol)
   Genes: ECIAI39_2933 or ECIAI39_4845

49. uridine kinase (GTP:Uridine) (URIK2), EC 2.7.1.48
   GTP + Uridine → GDP + H+ + UMP  (cytosol)
   Genes: ECIAI39_0947

50. UMP kinase (UMPK), EC 2.7.4.14, 2.7.4.22, 2.7.4.4
   ATP + UMP ⇌ ADP + UDP  (cytosol)
   Genes: ECIAI39_2237 or ECIAI39_0173

51. insosine kinase (INSK), EC 2.7.1.73
   ATP + Inosine → ADP + H+ + IMP  (cytosol)
   Genes: ECIAI39_0194

52. Ap4A synthetase (AP4AS), EC 2.7.7
   2 ATP + H+ → P1,P4-Bis(5'-adenosyl) tetraphosphate + Diphosphate  (cytosol)
   Genes: ECIAI39_3306

53. Ap4A hydrolase (AP4AH), EC 3.6.1.41
   P1,P4-Bis(5'-adenosyl) tetraphosphate + H2O → 2 ADP + 2 H+  (cytosol)
   Genes: ECIAI39_0052

54. Ap5A hydrolase (AP5AH), EC 3.6.1.61
   P1,P5-Bis(5'-adenosyl) pentaphosphate + H2O → ADP + ATP + 2 H+  (cytosol)
   Genes: ECIAI39_0052

55. ATP amine hydrolysis (spontaneous) (ATPHs), EC 3.5.4.17, 3.5.4.18
   ATP + H2O + H+ → ITP + Ammonium  (cytosol)
   Genes: none (spontaneous)

56. adentylate kinase (ITP) (ADK4)
   AMP + ITP ⇌ ADP + IDP  (cytosol)
   Genes: ECIAI39_0197

57. nucleoside-triphosphatase (ITP) (NTP10), EC 3.6.1, 3.6.1.5
   H2O + ITP → H+ + IDP + Phosphate  (cytosol)
   Genes: ECIAI39_4626 or ECIAI39_4927

58. Nucleoside triphosphate pyrophosphorylase (itp) (NTPP9), EC 3.6.1.-, 3.6.1.8, 3.6.1.9
   H2O + ITP → H+ + IMP + Diphosphate  (cytosol)
   Genes: ECIAI39_3372

59. CMP nucleosidase (CMPN), EC 3.2.2.10
   CMP + H2O → Cytosine + alpha-D-Ribose 5-phosphate  (cytosol)

60. Cytosine deaminase (CSND), EC 3.5.4.1
   Cytosine + H2O + H+ → Ammonium + Uracil  (cytosol)
   Genes: ECIAI39_0343

61. cytidylate kinase (CMP) (CYTK1), EC 2.7.4.14, 2.7.4.25
   ATP + CMP ⇌ ADP + CDP  (cytosol)
   Genes: ECIAI39_2237

62. nucleoside-diphosphate kinase (ATP:CDP) (NDPK3), EC 2.7.4.6
   ATP + CDP ⇌ ADP + CTP  (cytosol)
   Genes: ECIAI39_2719 or ECIAI39_0197

63. nucleoside-triphosphatase (CTP) (NTP5), EC 3.6.1.15, 3.6.1.5
   CTP + H2O → CDP + H+ + Phosphate  (cytosol)
   Genes: ECIAI39_4626

64. ribonucleoside-diphosphate reductase (CDP) (RNDR3), EC 1.17.4.1
   CDP + Reduced thioredoxin → dCDP + H2O + Oxidized thioredoxin  (cytosol)
   Genes: ((ECIAI39_2376 and ECIAI39_2377) and ECIAI39_3006) or ((ECIAI39_2376 and ECIAI39_2377) and ECIAI39_2790)

65. cytidylate kinase (dCMP) (CYTK2), EC 2.7.4.13, 2.7.4.14, 2.7.4.25
   ATP + dCMP ⇌ ADP + dCDP  (cytosol)
   Genes: ECIAI39_2237

66. nucleoside-diphosphate kinase (ATP:dCDP) (NDPK7), EC 2.7.4.6
   ATP + dCDP ⇌ ADP + dCTP  (cytosol)
   Genes: ECIAI39_0197 or ECIAI39_2719

67. dCTP deaminase (DCTPD), EC 3.5.4.13
   dCTP + H2O + H+ → dUTP + Ammonium  (cytosol)
   Genes: ECIAI39_0948

68. dUTP diphosphatase (DUTPDP), EC 3.6.1.-, 3.6.1.23, 3.6.1.9
   dUTP + H2O → dUMP + H+ + Diphosphate  (cytosol)
   Genes: ECIAI39_4158 or ECIAI39_2398

69. 5'-nucleotidase (dUMP) (NTD1), EC 3.1.3.5, 3.1.3.89
   dUMP + H2O → Deoxyuridine + Phosphate  (cytosol)
   Genes: ECIAI39_2438 or ECIAI39_2933 or ECIAI39_4845

70. deoxyuridine kinase (ATP:Deoxyuridine) (DURIK1), EC 2.7.1.145, 2.7.1.21
   ATP + Deoxyuridine → ADP + dUMP + H+  (cytosol)
   Genes: ECIAI39_1573

71. thymidylate synthase (TMDS), EC 2.1.1.45
   dUMP + 5,10-Methylenetetrahydrofolate → 7,8-Dihydrofolate + dTMP  (cytosol)
   Genes: ECIAI39_3246

72. dTMP kinase (DTMPK), EC 2.7.4.12, 2.7.4.13, 2.7.4.9
   ATP + dTMP ⇌ ADP + dTDP  (cytosol)
   Genes: ECIAI39_2063

73. nucleoside-diphosphate kinase (ATP:dTDP) (NDPK4), EC 2.7.4.6
   ATP + dTDP ⇌ ADP + dTTP  (cytosol)
   Genes: ECIAI39_0197 or ECIAI39_2719

74. Nucleoside triphosphate pyrophosphorylase (dttp) (NTPP7), EC 3.6.1.19, 3.6.1.9
   dTTP + H2O → dTMP + H+ + Diphosphate  (cytosol)
   Genes: ECIAI39_3200 or ECIAI39_2398

75. 5'-nucleotidase (dTMP) (NTD5), EC 3.1.3.35, 3.1.3.5, 3.1.3.89
   dTMP + H2O → Phosphate + Thymidine  (cytosol)
   Genes: ECIAI39_2438 or ECIAI39_2933 or ECIAI39_4845

76. thymidine kinase (ATP:thymidine) (TMDK1), EC 2.7.1.145, 2.7.1.21
   ATP + Thymidine → ADP + dTMP + H+  (cytosol)
   Genes: ECIAI39_1573

77. uridylate kinase dUMP (URIDK2r), EC 2.7.4.13, 2.7.4.4, 2.7.4.9
   ATP + dUMP ⇌ ADP + dUDP  (cytosol)
   Genes: ECIAI39_0173

78. nucleoside-diphosphate kinase (ATP:dUDP) (NDPK6), EC 2.7.4.6
   ATP + dUDP ⇌ ADP + dUTP  (cytosol)
   Genes: ECIAI39_2719 or ECIAI39_0197

79. Nucleoside triphosphate pyrophosphorylase (dctp) (NTPP3), EC 3.6.1.12, 3.6.1.65, 3.6.1.9
   dCTP + H2O → dCMP + H+ + Diphosphate  (cytosol)
   Genes: ECIAI39_3200 or ECIAI39_2398 or ECIAI39_1295

80. 5'-nucleotidase (dCMP) (NTD3), EC 3.1.3.5, 3.1.3.89
   dCMP + H2O → Deoxycytidine + Phosphate  (cytosol)
   Genes: ECIAI39_2933 or ECIAI39_2438

81. deoxycytidine deaminase (DCYTD), EC 3.5.4.5
   Deoxycytidine + H2O + H+ → Deoxyuridine + Ammonium  (cytosol)
   Genes: ECIAI39_2282

82. ribonucleoside-diphosphate reductase (CDP) (glutaredoxin) (RNDR3b)
   CDP + glutaredoxin (reduced) → dCDP + glutaredoxin (oxidized) + H2O  (cytosol)
   Genes: (ECIAI39_0828 and (ECIAI39_2865 and ECIAI39_2866)) or (ECIAI39_4131 and (ECIAI39_2865 and ECIAI39_2866)) or (ECIAI39_1402 and (ECIAI39_2865 and ECIAI39_2866)) or (ECIAI39_2099 and (ECIAI39_2865 and ECIAI39_2866))

83. Nucleoside triphosphate pyrophosphorylase (ctp) (NTPP4), EC 3.6.1.65, 3.6.1.8, 3.6.1.9
   CTP + H2O → CMP + H+ + Diphosphate  (cytosol)
   Genes: ECIAI39_1295 or ECIAI39_3200

84. ribonucleoside-triphosphate reductase (CTP) (flavodoxin) (RNTR3c2)
   CTP + 2 Flavodoxin reduced + 2 H+ → dCTP + 2 flavodoxin semi oxidized + H2O  (cytosol)
   Genes: (ECIAI39_0642 and ECIAI39_3072 and ECIAI39_4713 and ECIAI39_4712) or (ECIAI39_3311 and ECIAI39_3072 and ECIAI39_4713 and ECIAI39_4712) or (ECIAI39_0642 and ECIAI39_4713) or (ECIAI39_3311 and ECIAI39_4713)

85. Gp4G hydrolase (GP4GH)
   P1,P4-Bis(5'-guanosyl) tetraphosphate + H2O → 2 GDP + 2 H+  (cytosol)
   Genes: ECIAI39_0052

86. GTP amine hydrolysis (spontaneous) (GTPHs)
   GTP + H2O + H+ → Ammonium + XTP  (cytosol)
   Genes: none (spontaneous)

87. nucleoside-triphosphatase (XTP) (NTP12), EC 3.6.1
   H2O + XTP → H+ + Phosphate + XDP  (cytosol)
   Genes: ECIAI39_4927

88. Nucleoside triphosphate pyrophosphorylase (xtp) (NTPP11), EC 3.6.1.-, 3.6.1.66
   H2O + XTP → H+ + Diphosphate + Xanthosine 5'-phosphate  (cytosol)
   Genes: ECIAI39_3372

89. guanylate cyclase (GUACYC), EC 4.6.1.1, 4.6.1.2
   GTP → 3',5'-Cyclic GMP + Diphosphate  (cytosol)

90. 3',5'-cyclic-nucleotide phosphodiesterase (PDE4), EC 3.1.4.17, 3.1.4.35
   3',5'-Cyclic GMP + H2O → GMP + H+  (cytosol)
   Genes: dosP

91. nucleoside-diphosphate kinase (ATP:GDP) (NDPK1), EC 2.7.4.6
   ATP + GDP ⇌ ADP + GTP  (cytosol)
   Genes: ECIAI39_0197 or ECIAI39_2719

92. nucleoside-diphosphate kinase (ATP:UDP) (NDPK2), EC 2.7.4.6
   ATP + UDP ⇌ ADP + UTP  (cytosol)
   Genes: ECIAI39_0197 or ECIAI39_2719

93. Nucleoside triphosphate pyrophosphorylase (utp) (NTPP8), EC 3.6.1.8, 3.6.1.9
   H2O + UTP → H+ + Diphosphate + UMP  (cytosol)
   Genes: ECIAI39_3200

94. ribonucleoside-triphosphate reductase (UTP) (flavodoxin) (RNTR4c2)
   2 Flavodoxin reduced + 2 H+ + UTP → dUTP + 2 flavodoxin semi oxidized + H2O  (cytosol)
   Genes: (ECIAI39_0642 and ECIAI39_3072 and ECIAI39_4713 and ECIAI39_4712) or (ECIAI39_3311 and ECIAI39_3072 and ECIAI39_4713 and ECIAI39_4712) or (ECIAI39_0642 and ECIAI39_4713) or (ECIAI39_3311 and ECIAI39_4713)

95. nicotinate-nucleotide adenylyltransferase (NNATr), EC 2.7.7.1, 2.7.7.18
   ATP + H+ + Nicotinate D-ribonucleotide ⇌ Deamino-NAD+ + Diphosphate  (cytosol)
   Genes: ECIAI39_0614

96. 5'-nucleotidase (XMP) (NTD10pp), EC 3.1.3.5
   H2O + Xanthosine 5'-phosphate → Phosphate + Xanthosine  (periplasm)
   Genes: ECIAI39_4476

97. 5'-nucleotidase (IMP) (NTD11pp), EC 3.1.3.5, 3.1.3.99
   H2O + IMP → Inosine + Phosphate  (periplasm)
   Genes: ECIAI39_4476

98. 5'-nucleotidase (dIMP) (periplasm) (NTD12pp)
   dIMP + H2O → Deoxyinosine + Phosphate  (periplasm)
   Genes: ECIAI39_4476

99. 5'-nucleotidase (dUMP) (NTD1pp), EC 3.1.3.5, 3.1.3.89
   dUMP + H2O → Deoxyuridine + Phosphate  (periplasm)
   Genes: ECIAI39_4476

100. 5'-nucleotidase (UMP) (NTD2pp), EC 3.1.3.5
   H2O + UMP → Phosphate + Uridine  (periplasm)
   Genes: ECIAI39_4476

101. 5'-nucleotidase (dCMP) (NTD3pp), EC 3.1.3.5, 3.1.3.89
   dCMP + H2O → Deoxycytidine + Phosphate  (periplasm)
   Genes: ECIAI39_4476

102. 5'-nucleotidase (CMP) (NTD4), EC 3.1.3.5, 3.1.3.91
   CMP + H2O → Cytidine + Phosphate  (cytosol)
   Genes: ECIAI39_2933

103. cytidine deaminase (CYTD), EC 3.5.4.5
   Cytidine + H2O + H+ → Ammonium + Uridine  (cytosol)
   Genes: ECIAI39_2282

104. cytidine kinase (GTP) (CYTDK2), EC 2.7.1.213, 2.7.1.48
   Cytidine + GTP → CMP + GDP + H+  (cytosol)
   Genes: ECIAI39_0947

105. 5'-nucleotidase (CMP) (NTD4pp), EC 3.1.3.5, 3.1.3.91
   CMP + H2O → Cytidine + Phosphate  (periplasm)
   Genes: ECIAI39_4476

106. 5'-nucleotidase (dTMP) (NTD5pp), EC 3.1.3.35, 3.1.3.5, 3.1.3.89
   dTMP + H2O → Phosphate + Thymidine  (periplasm)
   Genes: ECIAI39_4476

107. 5'-nucleotidase (dAMP) (NTD6pp), EC 3.1.3.5, 3.1.3.89
   dAMP + H2O → Deoxyadenosine + Phosphate  (periplasm)
   Genes: ECIAI39_4476

108. 5'-nucleotidase (AMP) (NTD7), EC 3.1.3.5
   AMP + H2O → Adenosine + Phosphate  (cytosol)
   Genes: ECIAI39_2933

109. Adenosine deaminase (ADA), EC 3.5.4.4
   Adenosine + H2O + H+ → Inosine + Ammonium  (cytosol)
   Genes: ECIAI39_1434

110. adenosine kinase (ADNK1), EC 2.7.1.20, 2.7.1.74
   Adenosine + ATP → ADP + AMP + H+  (cytosol)
   Genes: ECIAI39_0197

111. 5'-nucleotidase (AMP) (NTD7pp), EC 3.1.3.5
   AMP + H2O → Adenosine + Phosphate  (periplasm)
   Genes: ECIAI39_4476

112. 5'-nucleotidase (dGMP) (NTD8pp), EC 3.1.3.5, 3.1.3.89
   dGMP + H2O → Deoxyguanosine + Phosphate  (periplasm)
   Genes: ECIAI39_4476

113. 5'-nucleotidase (GMP) (NTD9pp), EC 3.1.3.5
   GMP + H2O → Guanosine + Phosphate  (periplasm)
   Genes: ECIAI39_4476

114. nucleoside-triphosphatase (GTP) (NTP3), EC 3.6.1.15, 3.6.1.5, 3.6.5.1
   GTP + H2O → GDP + H+ + Phosphate  (cytosol)
   Genes: ECIAI39_4626

115. nucleoside-triphosphatase (GTP) (periplasm) (NTP3pp), EC 3.6.1.15, 3.6.1.5, 3.6.5.1
   GTP + H2O → GDP + H+ + Phosphate  (periplasm)
   Genes: ECIAI39_2166

116. Nucleoside triphosphate pyrophosphorylase (gtp) (NTPP2), EC 3.6.1.-, 3.6.1.8, 3.6.1.9
   GTP + H2O → GMP + H+ + Diphosphate  (cytosol)
   Genes: ECIAI39_0102 or ECIAI39_3200

117. Nucleoside triphosphate pyrophosphorylase (atp) (NTPP6), EC 3.6.1.8, 3.6.1.9
   ATP + H2O → AMP + H+ + Diphosphate  (cytosol)
   Genes: ECIAI39_3200

118. Nucleoside triphosphate tripolyhydrolase (NTPTP2)
   GTP + H2O → Guanosine + Inorganic triphosphate  (cytosol)
   Genes: ECIAI39_0164

119. ribonucleoside-diphosphate reductase (ADP) (RNDR1), EC 1.17.4.1
   ADP + Reduced thioredoxin → dADP + H2O + Oxidized thioredoxin  (cytosol)
   Genes: ((ECIAI39_2376 and ECIAI39_2377) and ECIAI39_2790) or ((ECIAI39_2376 and ECIAI39_2377) and ECIAI39_3006)

120. deoxyadenylate kinase (DADK), EC 2.7.4.11, 2.7.4.13, 2.7.4.3
   ATP + dAMP ⇌ ADP + dADP  (cytosol)
   Genes: ECIAI39_0197

121. nucleoside-diphosphate kinase (ATP:dADP) (NDPK8), EC 2.7.4.6
   ATP + dADP ⇌ ADP + dATP  (cytosol)
   Genes: ECIAI39_0197 or ECIAI39_2719

122. dATP amine hydrolysis (spontaneous) (DATPHs)
   dATP + H2O + H+ → dITP + Ammonium  (cytosol)
   Genes: none (spontaneous)

123. nucleoside-triphosphatase (dITP) (NTP11)
   dITP + H2O → dIDP + H+ + Phosphate  (cytosol)
   Genes: ECIAI39_4927

124. Nucleoside triphosphate pyrophosphorylase (ditp) (NTPP10), EC 3.6.1.-, 3.6.1.66
   dITP + H2O → dIMP + H+ + Diphosphate  (cytosol)
   Genes: ECIAI39_3372

125. 5'-nucleotidase (dIMP) (NTD12)
   dIMP + H2O → Deoxyinosine + Phosphate  (cytosol)
   Genes: ECIAI39_2438 or ECIAI39_2933

126. Nucleoside triphosphate pyrophosphorylase (datp) (NTPP5), EC 3.6.1.19, 3.6.1.9
   dATP + H2O → dAMP + H+ + Diphosphate  (cytosol)
   Genes: ECIAI39_3200 or ECIAI39_1184

127. 5'-nucleotidase (dAMP) (NTD6), EC 3.1.3.5, 3.1.3.89
   dAMP + H2O → Deoxyadenosine + Phosphate  (cytosol)
   Genes: ECIAI39_2438 or ECIAI39_2933

128. Deoxyadenosine deaminase (DADA), EC 3.5.4.4
   Deoxyadenosine + H2O + H+ → Deoxyinosine + Ammonium  (cytosol)
   Genes: ECIAI39_1434

129. ribonucleoside-diphosphate reductase (ADP) (glutaredoxin) (RNDR1b)
   ADP + glutaredoxin (reduced) → dADP + glutaredoxin (oxidized) + H2O  (cytosol)
   Genes: (ECIAI39_2099 and (ECIAI39_2865 and ECIAI39_2866)) or (ECIAI39_4131 and (ECIAI39_2865 and ECIAI39_2866)) or (ECIAI39_1402 and (ECIAI39_2865 and ECIAI39_2866)) or (ECIAI39_0828 and (ECIAI39_2865 and ECIAI39_2866))

130. ribonucleoside-diphosphate reductase (GDP) (RNDR2), EC 1.17.4.1
   GDP + Reduced thioredoxin → dGDP + H2O + Oxidized thioredoxin  (cytosol)
   Genes: ((ECIAI39_2376 and ECIAI39_2377) and ECIAI39_3006) or ((ECIAI39_2376 and ECIAI39_2377) and ECIAI39_2790)

131. deoxyguanylate kinase (dGMP:ATP) (DGK1), EC 2.7.4.12, 2.7.4.13, 2.7.4.8
   ATP + dGMP ⇌ ADP + dGDP  (cytosol)
   Genes: ECIAI39_4170

132. nucleoside-diphosphate kinase (ATP:dGDP) (NDPK5), EC 2.7.4.6
   ATP + dGDP ⇌ ADP + dGTP  (cytosol)
   Genes: ECIAI39_0197 or ECIAI39_2719

133. Nucleoside triphosphate pyrophosphorylase (dgtp) (NTPP1), EC 3.6.1.-, 3.6.1.19, 3.6.1.9
   dGTP + H2O → dGMP + H+ + Diphosphate  (cytosol)
   Genes: ECIAI39_0102 or ECIAI39_3200

134. 5'-nucleotidase (dGMP) (NTD8), EC 3.1.3.5, 3.1.3.89
   dGMP + H2O → Deoxyguanosine + Phosphate  (cytosol)
   Genes: ECIAI39_2438 or ECIAI39_2933

135. Nucleoside triphosphate tripolyhydrolase (NTPTP1), EC 3.1.5.1
   dGTP + H2O → Deoxyguanosine + Inorganic triphosphate  (cytosol)
   Genes: ECIAI39_0164

136. ribonucleoside-diphosphate reductase (GDP) (glutaredoxin) (RNDR2b)
   GDP + glutaredoxin (reduced) → dGDP + glutaredoxin (oxidized) + H2O  (cytosol)
   Genes: (ECIAI39_0828 and (ECIAI39_2865 and ECIAI39_2866)) or (ECIAI39_4131 and (ECIAI39_2865 and ECIAI39_2866)) or (ECIAI39_2099 and (ECIAI39_2865 and ECIAI39_2866)) or (ECIAI39_1402 and (ECIAI39_2865 and ECIAI39_2866))

137. ribonucleoside-diphosphate reductase (UDP) (RNDR4), EC 1.17.4.1
   Reduced thioredoxin + UDP → dUDP + H2O + Oxidized thioredoxin  (cytosol)
   Genes: ((ECIAI39_2376 and ECIAI39_2377) and ECIAI39_3006) or ((ECIAI39_2376 and ECIAI39_2377) and ECIAI39_2790)

138. ribonucleoside-diphosphate reductase (UDP) (glutaredoxin) (RNDR4b)
   glutaredoxin (reduced) + UDP → dUDP + glutaredoxin (oxidized) + H2O  (cytosol)
   Genes: (ECIAI39_0828 and (ECIAI39_2865 and ECIAI39_2866)) or (ECIAI39_2099 and (ECIAI39_2865 and ECIAI39_2866)) or (ECIAI39_4131 and (ECIAI39_2865 and ECIAI39_2866)) or (ECIAI39_1402 and (ECIAI39_2865 and ECIAI39_2866))

139. ribonucleoside-triphosphate reductase (ATP) (flavodoxin) (RNTR1c2)
   ATP + 2 Flavodoxin reduced + 2 H+ → dATP + 2 flavodoxin semi oxidized + H2O  (cytosol)
   Genes: (ECIAI39_0642 and ECIAI39_3072 and ECIAI39_4713 and ECIAI39_4712) or (ECIAI39_3311 and ECIAI39_3072 and ECIAI39_4713 and ECIAI39_4712) or (ECIAI39_0642 and ECIAI39_4713) or (ECIAI39_3311 and ECIAI39_4713)

140. ribonucleoside-triphosphate reductase (GTP) (flavodoxin) (RNTR2c2)
   2 Flavodoxin reduced + GTP + 2 H+ → dGTP + 2 flavodoxin semi oxidized + H2O  (cytosol)
   Genes: (ECIAI39_0642 and ECIAI39_3072 and ECIAI39_4713 and ECIAI39_4712) or (ECIAI39_3311 and ECIAI39_3072 and ECIAI39_4713 and ECIAI39_4712) or (ECIAI39_0642 and ECIAI39_4713) or (ECIAI39_3311 and ECIAI39_4713)